43770.575 (emmamglass/Bacterial_Pathogens_GENRE_Database): Valine, leucine and isoleucine degradation
Organism: Corynebacterium striatum
13 reactions and 16 genes.
The model file names no subsystems; reactions are grouped by the subsystem or pathway that their identifiers have in BiGG, VMH, KEGG or MetaCyc, so a group may be only a fragment of its pathway.
The model names genes by KEGG entries, such as dex:HWD60_13890. These are probably homologs, not this organism's own genes.

1. Unsaturated Acyl-Coa Hydratase (rxn37861_c), EC 4.2.1.17
   2-methyl-3-hydroxy-butyryl-CoA <-> Tiglyl-CoA + H2O  (cytosol)
   Genes: dex:HWD60_13890 or cstr:CBE89_02655 or cstr:CBE89_09225

2. 2-Methylbutanoyl-Coa:(Acceptor) Oxidoreductase (rxn15392_c), EC 1.3.8.1, 1.3.99.12, 1.3.99.3
   2-Methylbutyryl-CoA + A <-> Tiglyl-CoA + AH2  (cytosol)
   Genes: boz:DBV39_08730 or fnu:FN1424

3. 2-methylpropanoyl-CoA:(acceptor) 2,3-oxidoreductase (rxn14277_c), EC 1.3.8.1, 1.3.99.-, 1.3.99.12
   Isobutyryl-CoA + A <-> Methacrylyl-CoA + AH2  (cytosol)
   Genes: boz:DBV39_08730 or fnu:FN1424

4. (S)-3-Hydroxyisobutyryl-CoA hydro-lyase (rxn02949_c), EC 4.2.1.17
   Methacrylyl-CoA + H2O <-> (S)-3-Hydroxyisobutyryl-CoA  (cytosol)
   Genes: dex:HWD60_13890 or cstr:CBE89_02655 or cstr:CBE89_09225

5. 3-Hydroxy-2-methylpropanoate:NAD+ oxidoreductase (rxn35544_c), EC 1.1.1.31, 1.1.1.35
   (2R)-3-hydroxy-2-methylpropanoate + NAD <-> (2S)-2-methyl-3-oxopropanoate + NADH + H+  (cytosol)
   Genes: csp:WM42_1042 or cdi:DIP2079 or blut:EW640_11700

6. L-3-Amino-isobutanoate:2-oxoglutarate aminotransferase (rxn02926_c), EC 2.6.1.22
   L-3-Amino-isobutyrate + 2-Oxoglutarate <-> 3-Oxo-2-methylpropanoate + L-Glutamate  (cytosol)
   Genes: csp:WM42_0732

7. Valine Transaminase (rxn38055_c), EC 2.6.1.42, 2.6.1.6
   2-Oxoglutarate + L-Valine <-> L-Glutamate + 3-Methyl-2-oxobutanoate  (cytosol)
   Genes: cstr:CBE89_04920

8. Isoleucine Transaminase (rxn38053_c), EC 2.6.1.42
   2-Oxoglutarate + L-Isoleucine <-> L-Glutamate + 3MOP  (cytosol)
   Genes: cstr:CBE89_04920

9. BRANCHED-CHAINAMINOTRANSFERLEU-RXN (rxn38054_c), EC 2.6.1.42, 2.6.1.6, 2.6.1.67
   2-Oxoglutarate + L-Leucine <-> 4MOP + L-Glutamate  (cytosol)
   Genes: cstr:CBE89_04920

10. (S)-Methylmalonate semialdehyde:NAD+ oxidoreductase (rxn32720_c), EC 1.2.1.3
   H2O + NAD + 3-Oxo-2-methylpropanoate <-> Methylmalonate + NADH + 2 H+  (cytosol)
   Genes: bme:BMEII0141

11. Propionyl-Coa Carboxylase (rxn20619_c), EC 6.4.1.3
   Propionyl-CoA + ATP + H2CO3 -> D-methylmalonyl-CoA + ADP + Phosphate + H+  (cytosol)
   Genes: cstr:CBE89_10805 or cstr:CBE89_10765 or cdv:CDVA01_2000 or cstr:CBE89_10560 or cstr:CBE89_10760

12. Isovaleryl-Coa Dehydrogenase (rxn27956_c), EC 1.3.8.4, 1.3.99.10, 1.3.99.3
   Isovaleryl-CoA + FAD <-> FADH2 + Dimethylacryloyl-CoA  (cytosol)
   Genes: boz:DBV39_08730

13. Enoyl-Coa Hydratase, 3-Hydroxyisovaleryl-Coa Forming (rxn35541_c), EC 4.2.1.17
   Dimethylacryloyl-CoA + H2O <-> 3-Hydroxyisovaleryl-CoA  (cytosol)
   Genes: dex:HWD60_13890 or cstr:CBE89_02655 or cstr:CBE89_09225